Cardiolipin Biosynthesis CL(a-13:0/i-21:0/i-13:0/a-21:0)[rac] (SMP0482091)

Organism: Homo sapiens
Category: Metabolite Pathway / Metabolic

Description:
Cardiolipin (CL) is an important component of the inner mitochondrial membrane where it constitutes about 20% of the total lipid composition. It is essential for the optimal function of numerous enzymes that are involved in mitochondrial energy metabolism (Wikipedia). Cardiolipin biosynthesis occurs mainly in the mitochondria, but there also exists an alternative synthesis route for CDP-diacylglycerol that takes place in the endoplasmic reticulum. This second route may supplement this pathway. All membrane-localized enzymes are coloured dark green in the image. First, dihydroxyacetone phosphate (or glycerone phosphate) from glycolysis is used by the cytosolic enzyme glycerol-3-phosphate dehydrogenase [NAD(+)] to synthesize sn-glycerol 3-phosphate. Second, the mitochondrial outer membrane enzyme glycerol-3-phosphate acyltransferase esterifies an acyl-group to the sn-1 position of sn-glycerol 3-phosphate to form 1-acyl-sn-glycerol 3-phosphate (lysophosphatidic acid or LPA). Third, the enzyme 1-acyl-sn-glycerol-3-phosphate acyltransferase converts LPA into phosphatidic acid (PA or 1,2-diacyl-sn-glycerol 3-phosphate) by esterifying an acyl-group to the sn-2 position of the glycerol backbone. PA is then transferred to the inner mitochondrial membrane to continue cardiolipin synthesis. Fourth, magnesium-dependent phosphatidate cytidylyltransferase catalyzes the conversion of PA into CDP-diacylglycerol. Fifth, CDP-diacylglycerol--glycerol-3-phosphate 3-phosphatidyltransferase synthesizes phosphatidylglycerophosphate (PGP). Sixth, phosphatidylglycerophosphatase and protein-tyrosine phosphatase dephosphorylates PGP to form phosphatidylglycerol (PG). Last, cardiolipin synthase catalyzes the synthesis of cardiolipin by transferring a phosphatidyl group from a second CDP-diacylglycerol to PG. It requires a divalent metal cation cofactor.

Reactions among these elements:
1. Dihydroxyacetone phosphate + NADH => Glycerol 3-phosphate + NAD; catalyst: Glycerol-3-phosphate dehydrogenase [NAD(+)], cytoplasmic (GPD1)
2. Anteisotridecanoyl-CoA + Glycerol 3-phosphate => Coenzyme A + LysoPA(a-13:0/0:0); catalyst: Glycerol-3-phosphate acyltransferase (GPAM)
3. LysoPA(a-13:0/0:0) + Isoheneicosanoyl-CoA => PA(a-13:0/i-21:0) + Coenzyme A; catalyst: 1-Acyl-sn-glycerol-3-phosphate acyltransferase epsilon (AGPAT5)
4. Cytidine triphosphate + PA(a-13:0/i-21:0) => Pyrophosphate + CDP-DG(a-13:0/i-21:0); catalyst: Phosphatidate cytidylyltransferase 2 (CDS2)
5. CDP-DG(a-13:0/i-21:0) + Glycerol 3-phosphate => PGP(a-13:0/i-21:0) + Cytidine monophosphate; catalyst: CDP-diacylglycerol--glycerol-3-phosphate 3-phosphatidyltransferase, mitochondrial (PGS1)

Proteins:
Glycerol-3-phosphate dehydrogenase [NAD(+)], cytoplasmic (GPD1, P21695); 1-Acyl-sn-glycerol-3-phosphate acyltransferase epsilon (AGPAT5, Q9NUQ2); Phosphatidate cytidylyltransferase 2 (CDS2, O95674); CDP-diacylglycerol--glycerol-3-phosphate 3-phosphatidyltransferase, mitochondrial (PGS1, Q32NB8); Phosphatidylglycerophosphatase and protein-tyrosine phosphatase 1 (PTPMT1, Q8WUK0); Cardiolipin synthase (CRLS1, Q9UJA2); Glycerol-3-phosphate acyltransferase

Genes in the diagram:
GPAM

Metabolites:
Anteisotridecanoyl-CoA; CDP-DG(a-13:0/i-21:0); CDP-DG(i-13:0/a-21:0); Coenzyme A; Cytidine monophosphate; Cytidine triphosphate; Dihydroxyacetone phosphate; Glycerol 3-phosphate; Hydrogen Ion; Isoheneicosanoyl-CoA; LysoPA(a-13:0/0:0); NAD; NADH; PA(a-13:0/i-21:0); PG(16:0/16:0); PGP(a-13:0/i-21:0); Phosphate; Pyrophosphate; Water

References:
PMID 16678169, PMID 21173190, PMID 22409430, PMID 16460752, PMID 18238778, PMID 24549054, PMID 7772607, PMID 14702039, PMID 17974005